GCA_000010425.1 (dienerlab/2026_strain_course): reductive glycine pathway of autotrophic CO2 fixation
Organism: an organism or community that the file does not name
9 reactions and 6 genes.

reaction | equation | compartment | EC | gene rule | PMID
Acetate:CoA ligase (AMP-forming) | ATP + CoA + Acetate → PPi + H+ + AMP + Acetyl-CoA | cytosol | 6.2.1.1 | - | -
ATP:acetate phosphotransferase | ATP + Acetate ⇌ ADP + Acetylphosphate | cytosol | 2.7.2.1 | AP009256_1_545 or AP009256_1_711 | -
ATP:acetate adenylyltransferase | ATP + Acetate → PPi + Acetyl adenylate | cytosol | 6.2.1.1 | - | -
acetyl adenylate:CoA acetyltransferase | CoA + Acetyl adenylate → H+ + AMP + Acetyl-CoA | cytosol | 6.2.1.1 | - | -
Formate:tetrahydrofolate ligase (ADP-forming) | ATP + Formate + Tetrahydrofolate → Phosphate + ADP + 10-Formyltetrahydrofolate | cytosol | 6.3.4.3 | AP009256_1_178 | -
5,10-Methenyltetrahydrofolate 5-hydrolase(decyclizing) | H2O + 5-10-Methenyltetrahydrofolate ⇌ H+ + 10-Formyltetrahydrofolate | cytosol | 3.5.4.9 | AP009256_1_694 | -
glycine synthase | NAD + Glycine + Tetrahydrofolate → CO2 + NADH + NH3 + 5-10-Methylenetetrahydrofolate | cytosol | 1.8.1.4 | AP009256_1_1396 or AP009256_1_982 | -
5,10-methylenetetrahydrofolate:NADP+ oxidoreductase | NADP + 5-10-Methylenetetrahydrofolate ⇌ NADPH + 5-10-Methenyltetrahydrofolate | cytosol | 1.5.1.5 | AP009256_1_694 | -
ATP:propanoate phosphotransferase | ATP + Propionate ⇌ ADP + Propionyl phosphate | cytosol | 2.7.2.15, 2.7.2.1 | AP009256_1_545 or AP009256_1_711 | -